SRR9275458.asm1 (Gibbons-Lab/2021_microbiome_course_data): Iron uptake and metabolism
Organism: an organism or community that the file does not name
6 reactions and 3 genes.
The model file names no subsystems; reactions are grouped by the subsystem or pathway that their identifiers have in BiGG, VMH, KEGG or MetaCyc, so a group may be only a fragment of its pathway.

1. Iron transport from ferric dicitrate via ABC system  periplasm (FE3DCIT2abcpp)
   ATP [cytosol] + Fe(III)dicitrate [periplasm] + H2O [cytosol] -> ADP [cytosol] + Fe(III)dicitrate [cytosol] + H+ [cytosol] + Phosphate [cytosol]
   Genes: k141_13_125 or k141_15_31

2. Ferric dicitrate chelation (FE3DCITCH)
   2 Citrate + Iron (Fe3+) <-> Fe(III)dicitrate  (cytosol)
   Genes: none (spontaneous)

3. Ferrypioverdine  Pputida specific  Ton dependent transport (FE3PYOVD2tonex)
   Ferrypyoverdine P putida KT2440 specific [extracellular space] + H+ [periplasm] -> Ferrypyoverdine P putida KT2440 specific [periplasm] + H+ [cytosol]

4. Ferrypyoverdine  dissociation reduction  Pputida specific (FE3PYOVDDR2)
   2 Ferrypyoverdine P putida KT2440 specific + Reduced pyrroloquinoline-quinone <-> 2 Fe2+ + 2 H+ + Pyrroloquinoline-quinone + 2 Pyoverdine P putida specific  (periplasm)

5. Pyoverdine export system (PYOVD2tex)
   ATP [cytosol] + H2O [cytosol] + Pyoverdine P putida specific [periplasm] -> ADP [cytosol] + H+ [cytosol] + Phosphate [cytosol] + Pyoverdine P putida specific [extracellular space]
   Genes: k141_15_166

6. Ferripyoverdine complex formation  P putida KT2440 specific (FE3PYOVDL2)
   Iron (Fe3+) + Pyoverdine P putida specific <-> Ferrypyoverdine P putida KT2440 specific  (extracellular space)
   Genes: none (spontaneous)

Genes: k141_13_125, k141_15_31, k141_15_166